Pantothenate and CoA biosynthesis in Gardnerella vaginalis JCP8151A
Subsystem of 1261067.4 (emmamglass/bacterialvaginosis_interactions), a genome-scale metabolic model of Gardnerella vaginalis JCP8151A. It holds 11 reactions and 6 genes.
The model file names no subsystems; reactions are grouped by the subsystem or pathway that their identifiers have in BiGG, VMH, KEGG or MetaCyc, so a group may be only a fragment of its pathway.
The model names genes by KEGG entries, such as gvg:HMPREF0421_20896. These are probably homologs, not this organism's own genes.

1. Acetolactate Synthase, EC 2.2.1.6
   2 Pyruvate + H+ => ALCTT + CO2  (cytosol)
   Genes: gvg:HMPREF0421_20896

2. CoA:apo-[acyl-carrier-protein] pantetheinephosphotransferase, EC 2.7.8.-, 2.7.8.7
   apo-ACP + CoA <=> ACP + Adenosine 3-5-bisphosphate  (cytosol)
   Genes: gvh:HMPREF9231_0309

3. ATP:pantothenate 4'-phosphotransferase, EC 2.7.1.33, 2.7.1.34
   Pantetheine + ATP <=> Phosphopantetheine + ADP + H+  (cytosol)
   Genes: gvh:HMPREF9231_0649

4. Pantetheine-Phosphate Adenylyltransferase, EC 2.7.7.3
   ATP + Phosphopantetheine => Dephospho-CoA + PPi  (cytosol)
   Genes: gvh:HMPREF9231_0402

5. Dephospho-Coa Kinase, EC 2.7.1.24
   ATP + Dephospho-CoA => ADP + CoA + H+  (cytosol)
   Genes: gvh:HMPREF9231_0594

6. ATP:pantothenate 4'-phosphotransferase, EC 2.7.1.33
   N-Pantothenoylcysteine + ATP <=> (R)-4'-Phosphopantothenoyl-L-cysteine + ADP + H+  (cytosol)
   Genes: gvh:HMPREF9231_0649

7. (R)-pantetheine amidohydrolase, EC 3.5.1.92
   H2O + Pantetheine <=> Cysteamine + PAN  (cytosol)

8. ATP:pantothenate 4'-phosphotransferase, EC 2.7.1.33
   PAN + ATP <=> 4-phosphopantothenate + ADP + H+  (cytosol)
   Genes: gvh:HMPREF9231_0649

9. Pantothenate amidohydrolase, EC 3.5.1.22
   H2O + PAN <=> beta-Alanine + Pantoate  (cytosol)

10. (R)-Pantoate:NADP+ 2-oxidoreductase, EC 1.1.1.169
   Pantoate + NADP <=> 2-Dehydropantoate + NADPH + H+  (cytosol)
   Genes: gvg:HMPREF0421_20203

11. 5,10-Methylenetetrahydrofolate:3-Methyl-2-Oxobutanoate Hydroxymethyltransferase, EC 2.1.2.11
   H2O + 3-Methyl-2-oxobutanoate + 5-10-Methylenetetrahydrofolate <=> Tetrahydrofolate + 2-Dehydropantoate  (cytosol)